# Nucleotide metabolism - Kocuria marina subsp. indica
KEGG pathway kii01232
Organism: Kocuria marina subsp. indica (Prokaryotes > Bacteria > Actinomycetota > Kocuria)
The steps and any description are KEGG's general ones. This genome's genes are matched to them by orthology.
Only part of this genome's gene assignments is listed here.
Class: Pathway map

Deoxyribonucleotide biosynthesis, ADP/GDP/CDP/UDP => dATP/dGTP/dCTP/dUTP (module M00053, complete in this genome)
1. ADP => dADP. dADP + Thioredoxin disulfide + H2O <=> Thioredoxin + ADP (R02017, EC 1.17.4.1). Catalysed by ribonucleoside-diphosphate reductase alpha chain: nrdE (KocCE7_05910); ribonucleoside-diphosphate reductase beta chain: nrdF (KocCE7_07375).
2. dADP <=> dATP. ATP + dADP <=> ADP + dATP (R01137, EC 2.7.4.6). Catalysed by nucleoside-diphosphate kinase: KocCE7_05720.
3. New starting compound: GDP => dGDP. dGDP + Thioredoxin disulfide + H2O <=> GDP + Thioredoxin (R02019, EC 1.17.4.1). Catalysed by ribonucleoside-diphosphate reductase alpha chain: nrdE; ribonucleoside-diphosphate reductase beta chain: nrdF.
4. dGDP <=> dGTP. ATP + dGDP <=> ADP + dGTP (R01857, EC 2.7.4.6). Catalysed by nucleoside-diphosphate kinase: KocCE7_05720.
5. New starting compound: CDP => dCDP. dCDP + Thioredoxin disulfide + H2O <=> Thioredoxin + CDP (R02024, EC 1.17.4.1). Catalysed by ribonucleoside-diphosphate reductase alpha chain: nrdE; ribonucleoside-diphosphate reductase beta chain: nrdF.
6. dCDP <=> dCTP. ATP + dCDP <=> ADP + dCTP (R02326, EC 2.7.4.6). Catalysed by nucleoside-diphosphate kinase: KocCE7_05720.
7. New starting compound: UDP <=> dUDP. dUDP + Thioredoxin disulfide + H2O <=> Thioredoxin + UDP (R02018, EC 1.17.4.1). Catalysed by ribonucleoside-diphosphate reductase alpha chain: nrdE; ribonucleoside-diphosphate reductase beta chain: nrdF.
8. dUDP <=> dUTP. ATP + dUDP <=> ADP + dUTP (R02331, EC 2.7.4.6). Catalysed by nucleoside-diphosphate kinase: KocCE7_05720.

Pyrimidine deoxyribonucleotide biosynthesis, UDP => dTTP (module M00938, complete in this genome)
1. UDP <=> dUDP. Reaction R02018 (nrdE, nrdF), as in step 7 of module M00053.
2. dUDP <=> dUTP. Reaction R02331 (KocCE7_05720), as in step 8 of module M00053.
3. dUTP => dUMP. dUTP + H2O <=> dUMP + Diphosphate (R02100, EC 3.6.1.23). Catalysed by dUTP diphosphatase: KocCE7_07475.
4. dUMP => dTMP. dUMP + 5,10-Methylenetetrahydrofolate <=> Dihydrofolate + dTMP (R02101, EC 2.1.1.45). Catalysed by thymidylate synthase: KocCE7_02920.
5. dTMP => dTDP. ATP + dTMP <=> ADP + dTDP (R02094, EC 2.7.4.9). Catalysed by dTMP kinase: KocCE7_10090.
6. dTDP <=> dTTP. ATP + dTDP <=> ADP + dTTP (R02093, EC 2.7.4.6). Catalysed by nucleoside-diphosphate kinase: KocCE7_05720.

Guanine ribonucleotide biosynthesis, IMP => GDP,GTP (module M00050, complete in this genome)
1. IMP => Xanthosine 5'-phosphate. IMP + NAD+ + H2O <=> Xanthosine 5'-phosphate + NADH + H+ (R01130, EC 1.1.1.205). Catalysed by IMP dehydrogenase: guaB (KocCE7_03470), KocCE7_03475.
2. Xanthosine 5'-phosphate => GMP. ATP + Xanthosine 5'-phosphate + Ammonia <=> AMP + Diphosphate + GMP (R01230, EC 6.3.5.2). Catalysed by GMP synthase (glutamine-hydrolysing): guaA (KocCE7_03490), KocCE7_10615. Alternatively: ATP + Xanthosine 5'-phosphate + L-Glutamine + H2O <=> AMP + Diphosphate + GMP + L-Glutamate (R01231, EC 6.3.5.2). Catalysed by GMP synthase (glutamine-hydrolysing): guaA, KocCE7_10615.
3. GMP <=> GDP. ATP + GMP <=> ADP + GDP (R00332, EC 2.7.4.8). Catalysed by guanylate kinase: KocCE7_06820.
4. GDP <=> GTP. ATP + GDP <=> ADP + GTP (R00330, EC 2.7.4.6). Catalysed by nucleoside-diphosphate kinase: KocCE7_05720.

Pyrimidine ribonucleotide biosynthesis, UMP => UDP/UTP,CDP/CTP (module M00052, complete in this genome)
1. UMP <=> UDP. ATP + UMP <=> ADP + UDP (R00158, EC 2.7.4.22). Catalysed by uridylate kinase: KocCE7_08795.
2. UDP <=> UTP. ATP + UDP <=> ADP + UTP (R00156, EC 2.7.4.6). Catalysed by nucleoside-diphosphate kinase: KocCE7_05720.
3. UTP => CTP. ATP + UTP + Ammonia <=> ADP + Orthophosphate + CTP (R00571, EC 6.3.4.2). Catalysed by CTP synthase: KocCE7_08185. Alternatively: ATP + UTP + L-Glutamine + H2O <=> ADP + Orthophosphate + CTP + L-Glutamate (R00573, EC 6.3.4.2). Catalysed by CTP synthase: KocCE7_08185.
4. CTP <=> CDP. ATP + CDP <=> ADP + CTP (R00570, EC 2.7.4.6). Catalysed by nucleoside-diphosphate kinase: KocCE7_05720.

Adenine ribonucleotide biosynthesis, IMP => ADP,ATP (module M00049, complete in this genome)
1. IMP => N6-(1,2-Dicarboxyethyl)-AMP. GTP + IMP + L-Aspartate <=> GDP + Orthophosphate + N6-(1,2-Dicarboxyethyl)-AMP (R01135, EC 6.3.4.4). Catalysed by adenylosuccinate synthase: KocCE7_00875.
2. N6-(1,2-Dicarboxyethyl)-AMP => AMP. N6-(1,2-Dicarboxyethyl)-AMP <=> Fumarate + AMP (R01083, EC 4.3.2.2). Catalysed by adenylosuccinate lyase: KocCE7_01560.
3. AMP <=> ADP. ATP + AMP <=> 2 ADP (R00127, EC 2.7.4.3). Catalysed by adenylate kinase: KocCE7_03265.
4. ADP <=> ATP. ATP + NDP <=> ADP + Nucleoside triphosphate (R00331, EC 2.7.4.6). Catalysed by nucleoside-diphosphate kinase: KocCE7_05720.

Adenine ribonucleotide degradation, AMP => Urate (module M00958, partly present)
1. AMP => IMP. Reaction R00181.
2. IMP => Inosine. IMP + H2O <=> Inosine + Orthophosphate (R01126, EC 3.1.3.5). Catalysed by 5'/3'-nucleotidase: KocCE7_12035.
3. From the substrate of step 1: AMP => Adenosine. AMP + H2O <=> Adenosine + Orthophosphate (R00183, EC 3.1.3.5). Catalysed by 5'/3'-nucleotidase: KocCE7_12035.
4. Adenosine => Inosine. Adenosine + H2O <=> Inosine + Ammonia (R01560, EC 3.5.4.4). Catalysed by adenosine deaminase: KocCE7_09545; purine-nucleoside/S-methyl-5'-thioadenosine phosphorylase / adenosine deaminase: KocCE7_07780.
5. Inosine <=> Hypoxanthine. Inosine + Orthophosphate <=> Hypoxanthine + alpha-D-Ribose 1-phosphate (R01863, EC 2.4.2.1). Catalysed by purine-nucleoside phosphorylase: KocCE7_09165; purine-nucleoside/S-methyl-5'-thioadenosine phosphorylase / adenosine deaminase: KocCE7_07780.
6. Hypoxanthine => Xanthine. Reaction R01768 or R01769.
7. Xanthine => Urate. Reaction R02103 or R02107.

Guanine ribonucleotide degradation, GMP => Urate (module M00959, partly present)
1. GMP => Guanosine. GMP + H2O <=> Guanosine + Orthophosphate (R01227, EC 3.1.3.5). Catalysed by 5'/3'-nucleotidase: KocCE7_12035.
2. Guanosine <=> Guanine. Guanosine + Orthophosphate <=> Guanine + alpha-D-Ribose 1-phosphate (R02147, EC 2.4.2.1). Catalysed by purine-nucleoside phosphorylase: KocCE7_09165; purine-nucleoside/S-methyl-5'-thioadenosine phosphorylase / adenosine deaminase: KocCE7_07780.
3. Guanine => Xanthine. Guanine + H2O <=> Xanthine + Ammonia (R01676, EC 3.5.4.3). Catalysed by guanine deaminase: KocCE7_07340, KocCE7_11610.
4. Xanthine => Urate. Reaction R02103 or R02107.

Further reactions
  Adenine <=> AMP. AMP + Diphosphate <=> Adenine + 5-Phospho-alpha-D-ribose 1-diphosphate (R00190, EC 2.4.2.7). Catalysed by adenine phosphoribosyltransferase: KocCE7_08275.
  Hypoxanthine => IMP. IMP + Diphosphate <=> Hypoxanthine + 5-Phospho-alpha-D-ribose 1-diphosphate (R01132, EC 2.4.2.8). Catalysed by hypoxanthine phosphoribosyltransferase: hpt (KocCE7_10360).
  GMP => IMP. IMP + Ammonia + NADP+ <=> GMP + NADPH + H+ (R01134, EC 1.7.1.7). Catalysed by GMP reductase: KocCE7_04720.
  dGTP => Deoxyguanosine. dGTP + H2O <=> Deoxyguanosine + Triphosphate (R01856, EC 3.1.5.1). Catalysed by dGTPase: KocCE7_08890.
  dGMP => Deoxyguanosine. dGMP + H2O <=> Deoxyguanosine + Orthophosphate (R01968, EC 3.1.3.5). Catalysed by 5'/3'-nucleotidase: KocCE7_12035.
  Deoxyguanosine <=> Guanine. Deoxyguanosine + Orthophosphate <=> Guanine + 2-Deoxy-D-ribose 1-phosphate (R01969, EC 2.4.2.1). Catalysed by purine-nucleoside phosphorylase: KocCE7_09165.
  Guanine => GMP. GMP + Diphosphate <=> Guanine + 5-Phospho-alpha-D-ribose 1-diphosphate (R01229, EC 2.4.2.8). Catalysed by hypoxanthine phosphoribosyltransferase: hpt.
  dGMP <=> dGDP. ATP + dGMP <=> ADP + dGDP (R02090, EC 2.7.4.8). Catalysed by guanylate kinase: KocCE7_06820.
  Uracil => UMP. UMP + Diphosphate <=> Uracil + 5-Phospho-alpha-D-ribose 1-diphosphate (R00966, EC 2.4.2.9). Catalysed by uracil phosphoribosyltransferase: KocCE7_01490; pyrimidine operon attenuation protein / uracil phosphoribosyltransferase: pyrR (KocCE7_06860).
  UMP => Uridine. UMP + H2O <=> Uridine + Orthophosphate (R00963, EC 3.1.3.5). Catalysed by 5'/3'-nucleotidase: KocCE7_12035.
  CMP => Cytidine. CMP + H2O <=> Cytidine + Orthophosphate (R00511, EC 3.1.3.5). Catalysed by 5'/3'-nucleotidase: KocCE7_12035.
  CMP <=> CDP. ATP + CMP <=> ADP + CDP (R00512, EC 2.7.4.25). Catalysed by CMP/dCMP kinase: cmk (KocCE7_08095).
  Cytidine => Uridine. Cytidine + H2O <=> Uridine + Ammonia (R01878, EC 3.5.4.5). Catalysed by cytidine deaminase: KocCE7_02595, KocCE7_09555.
  dUMP => dUDP. ATP + dUMP <=> ADP + dUDP (R02098, EC 2.7.4.9). Catalysed by dTMP kinase: KocCE7_10090.
  dUMP => Deoxyuridine. dUMP + H2O <=> Deoxyuridine + Orthophosphate (R02102, EC 3.1.3.5). Catalysed by 5'/3'-nucleotidase: KocCE7_12035.
  Deoxyuridine => dUMP. ATP + Deoxyuridine <=> ADP + dUMP (R02099, EC 2.7.1.21). Catalysed by thymidine kinase: KocCE7_00815.
  dCMP => Deoxycytidine. dCMP + H2O <=> Deoxycytidine + Orthophosphate (R01664, EC 3.1.3.5). Catalysed by 5'/3'-nucleotidase: KocCE7_12035.
  dCMP <=> dCDP. ATP + dCMP <=> ADP + dCDP (R01665, EC 2.7.4.25). Catalysed by CMP/dCMP kinase: cmk.
  Deoxycytidine => Deoxyuridine. Deoxycytidine + H2O <=> Deoxyuridine + Ammonia (R02485, EC 3.5.4.5). Catalysed by cytidine deaminase: KocCE7_02595, KocCE7_09555.
  dCTP => dUTP. dCTP + H2O <=> dUTP + Ammonia (R02325, EC 3.5.4.13). Catalysed by dCTP deaminase: KocCE7_01795.
  dTMP => Thymidine. dTMP + H2O <=> Thymidine + Orthophosphate (R01569, EC 3.1.3.5). Catalysed by 5'/3'-nucleotidase: KocCE7_12035.
  Thymidine => dTMP. ATP + Thymidine <=> ADP + dTMP (R01567, EC 2.7.1.21). Catalysed by thymidine kinase: KocCE7_00815.
  Thymidine <=> Thymine. Thymidine + Orthophosphate <=> Thymine + 2-Deoxy-D-ribose 1-phosphate (R01570, EC 2.4.2.4). Catalysed by thymidine phosphorylase: KocCE7_10150.
  Adenosine <=> Adenine. Adenosine + Orthophosphate <=> Adenine + alpha-D-Ribose 1-phosphate (R01561, EC 2.4.2.1). Catalysed by purine-nucleoside phosphorylase: KocCE7_09165; purine-nucleoside/S-methyl-5'-thioadenosine phosphorylase / adenosine deaminase: KocCE7_07780.
  Xanthine => Xanthosine 5'-phosphate. Xanthosine 5'-phosphate + Diphosphate <=> Xanthine + 5-Phospho-alpha-D-ribose 1-diphosphate (R02142, EC 2.4.2.8). Catalysed by hypoxanthine phosphoribosyltransferase: hpt.
  Xanthosine 5'-phosphate => Xanthosine. Xanthosine 5'-phosphate + H2O <=> Xanthosine + Orthophosphate (R02719, EC 3.1.3.5). Catalysed by 5'/3'-nucleotidase: KocCE7_12035.
  Xanthosine <=> Xanthine. Xanthosine + Orthophosphate <=> Xanthine + alpha-D-Ribose 1-phosphate (R02297, EC 2.4.2.1). Catalysed by purine-nucleoside phosphorylase: KocCE7_09165.
  XTP => Xanthosine 5'-phosphate. XTP + H2O <=> Xanthosine 5'-phosphate + Diphosphate (R02720, EC 3.6.1.66). Catalysed by XTP/dITP diphosphohydrolase: rdgB (KocCE7_04995).
  dIDP <=> dITP. ATP + dIDP <=> ADP + dITP (R03530, EC 2.7.4.6). Catalysed by nucleoside-diphosphate kinase: KocCE7_05720.
  dITP => 2'-Deoxyinosine 5'-phosphate. dITP + H2O <=> 2'-Deoxyinosine 5'-phosphate + Diphosphate (R03531, EC 3.6.1.66). Catalysed by XTP/dITP diphosphohydrolase: rdgB.
  2'-Deoxyinosine 5'-phosphate => Deoxyinosine. 2'-Deoxyinosine 5'-phosphate + H2O <=> Deoxyinosine + Orthophosphate (R12958, EC 3.1.3.5). Catalysed by 5'/3'-nucleotidase: KocCE7_12035.
  Deoxyinosine <=> Hypoxanthine. Deoxyinosine + Orthophosphate <=> Hypoxanthine + 2-Deoxy-D-ribose 1-phosphate (R02748, EC 2.4.2.1). Catalysed by purine-nucleoside phosphorylase: KocCE7_09165.
  IDP <=> ITP. ATP + IDP <=> ADP + ITP (R00722, EC 2.7.4.6). Catalysed by nucleoside-diphosphate kinase: KocCE7_05720.
  dAMP <=> dADP. ATP + dAMP <=> ADP + dADP (R01547, EC 2.7.4.3). Catalysed by adenylate kinase: KocCE7_03265.
  dAMP => Deoxyadenosine. dAMP + H2O <=> Deoxyadenosine + Orthophosphate (R02088, EC 3.1.3.5). Catalysed by 5'/3'-nucleotidase: KocCE7_12035.
  Deoxyadenosine => Deoxyinosine. Deoxyadenosine + H2O <=> Deoxyinosine + Ammonia (R02556, EC 3.5.4.4). Catalysed by adenosine deaminase: KocCE7_09545.
  Deoxyadenosine <=> Adenine. Deoxyadenosine + Orthophosphate <=> Adenine + 2-Deoxy-D-ribose 1-phosphate (R02557, EC 2.4.2.1). Catalysed by purine-nucleoside phosphorylase: KocCE7_09165.

Modules complete in this genome
  Adenine ribonucleotide biosynthesis, IMP => ADP,ATP (M00049)
  Guanine ribonucleotide biosynthesis, IMP => GDP,GTP (M00050)
  Pyrimidine ribonucleotide biosynthesis, UMP => UDP/UTP,CDP/CTP (M00052)
  Deoxyribonucleotide biosynthesis, ADP/GDP/CDP/UDP => dATP/dGTP/dCTP/dUTP (M00053)
  Pyrimidine deoxyribonucleotide biosynthesis, UDP => dTTP (M00938)
